Folate Metabolism in Lactobacillus acidophilus NCFM
Subsystem of EMBL GEMs Lactobacillus acidophilus NCFM, a genome-scale metabolic model of Lactobacillus acidophilus NCFM. It holds 8 reactions and 5 genes.
The model file names no subsystems; reactions are grouped by the subsystem or pathway that their identifiers have in BiGG, VMH, KEGG or MetaCyc, so a group may be only a fragment of its pathway.

- 7,8-Dihydrofolate + NADP+ <-> NADPH + Folate in the cytosol. Dihydrofolate reductase, encoded by YP_193790.1.
- ATP + Formate + 5,6,7,8-Tetrahydrofolate -> 10-Formyltetrahydrofolate + ADP + Phosphate in the cytosol. Formate-tetrahydrofolate ligase (EC 6.3.4.3), encoded by YP_194190.1 or YP_194410.1.
- H2O + 5,10-Methenyltetrahydrofolate <-> 10-Formyltetrahydrofolate + H+ in the cytosol. Methenyltetrahydrofolate cyclohydrolase (EC 3.5.4.9), encoded by YP_194190.1 or YP_194410.1.
- Glycolaldehyde + H2O + NAD+ -> Glycolate + 2 H+ + NADH in the cytosol. Glycolaldehyde dehydrogenase (EC 1.2.1.21), no gene assigned.
- 5,10-Methylenetetrahydrofolate + NADP+ <-> 5,10-Methenyltetrahydrofolate + NADPH in the cytosol. Methylenetetrahydrofolate dehydrogenase (NADP) (EC 1.5.1.5), encoded by YP_194190.1.
- H2O + 5,10-Methenyltetrahydrofolate -> 5-Formyltetrahydrofolate + H+ in the cytosol. Tetrahydrofolate aminomethyltransferase (EC 2.1.2.10), encoded by YP_193185.1.
- 5-Formyltetrahydrofolate + H+ -> H2O + 5,10-Methenyltetrahydrofolate in the cytosol. Aminomethyltransferase (EC 2.1.2.10), encoded by YP_194357.1.
- 5,10-Methylenetetrahydrofolate + NAD+ -> 5,10-Methenyltetrahydrofolate + NADH in the cytosol. Methylenetetrahydrofolate dehydrogenase  NAD (EC 1.5.1.15), encoded by YP_194190.1.

Genes: YP_193790.1, YP_194357.1, YP_194190.1, YP_194410.1, YP_193185.1